One subsystem of AGORA2 Escherichia coli B7A, a genome-scale metabolic model of Escherichia coli B7A, version 2.01: 5 reactions and 6 genes.

1. 6-phospho-3-hexuloisomerase, EC 5.3.1.27
   D-arabino-6-Phospho-hex-3-ulose ⇌ D-Fructose 6-phosphate  (cytosol)
   Genes: L960_RS16545 or WP_001149581.1

2. alpha,beta-Dihydroxyethyl-TPP:formaldehyde glycolaldehydetransferase
   alpha,beta-Dihydroxyethyl-ThDP + formaldehyde ⇌ glycerone + proton + Thiamine diphosphate  (cytosol)
   Genes: WP_000006806.1

3. D-Xylulose-5-phosphate:formaldehyde glycolaldehydetransferase
   formaldehyde + D-xylulose 5-phosphate(2-) ⇌ glycerone + Glyceraldehyde 3-phosphate  (cytosol)
   Genes: WP_000006806.1

4. formaldehyde dehydrogenase, EC 1.1.1, 1.1.1.284
   hydroxymethylglutathione + Nicotinamide adenine dinucleotide ⇌ S-formylglutathionate(1-) + proton + Nicotinamide adenine dinucleotide - reduced  (cytosol)
   Genes: WP_000842102.1 or L960_RS10050

5. S-(hydroxymethyl)glutathione:NADP+ oxidoreductase, EC 1.1.1.284
   S-(hydroxymethyl)glutathione(1-) + Nicotinamide adenine dinucleotide phosphate ⇌ S-formylglutathionate(1-) + proton + Nicotinamide adenine dinucleotide phosphate - reduced  (cytosol)
   Genes: WP_000646163.1 or (WP_000842102.1 or L960_RS10050)

Genes: L960_RS16545, WP_001149581.1, WP_000006806.1, WP_000842102.1, L960_RS10050, WP_000646163.1

Subsystem: Methane metabolism